Peptidoglycan biosynthesis in Alkalithermobacter paradoxus
Subsystem of 29349.0 (lanl/friendlyNets), a genome-scale metabolic model of Alkalithermobacter paradoxus. It holds 6 reactions and 5 genes.
The model file names no subsystems; reactions are grouped by the subsystem or pathway that their identifiers have in BiGG, VMH, KEGG or MetaCyc, so a group may be only a fragment of its pathway.

1. UDP-N-acetylmuramoyl-L-alanyl-D-glutamyl-L-lysine:alanyl-D-alanine (rxn03141_c0), EC 6.3.2.10
   Ala-Ala + UDP-N-acetylmuramoyl-L-alanyl-gamma-D-glutamyl-L-lysine + ATP -> ADP + Phosphate + H+ + UDPMurAc(oyl-L-Ala-D-gamma-Glu-L-Lys-D-Ala-D-Ala)  (cytosol)
   Genes: WP_079410128.1 or WP_079410199.1

2. UDPMurAc(oyl-L-Ala-D-gamma-Glu-L-Lys-D-Ala-D-Ala):undecaprenyl-phosphate phospho-N-acetylmuramoyl-pentapeptide-transferase (rxn03903_c0), EC 2.7.8.13
   Undecaprenylphosphate + UDPMurAc(oyl-L-Ala-D-gamma-Glu-L-Lys-D-Ala-D-Ala) <-> MurAc(oyl-L-Ala-D-gamma-Glu-L-Lys-D-Ala-D-Ala)-diphospho- undecaprenol + UMP  (cytosol)
   Genes: WP_079411052.1

3. UDP-N-acetylmuramoyl-L-alanyl-gamma-D-glutamyl-meso-2,6-diaminopimeloyl-D-alanyl-D-alanine:undecaprenyl-phosphate phospho-N-acetylmuramoyl-pentapeptide-transferase (rxn03904_c0), EC 2.7.8.13
   UDP-N-acetylmuramoyl-L-alanyl-D-glutamyl-6-carboxy-L-lysyl-D-alanyl- D-alanine + Undecaprenylphosphate <-> UMP + Undecaprenyl-diphospho-N-acetylmuramoyl-L-alanyl-D-glutamyl-meso-2-6-diaminopimeloyl-D-alanyl-D-alanine  (cytosol)
   Genes: WP_079411052.1

4. UDP-N-acetyl-D-glucosamine:undecaprenyl-diphospho-N-acetylmuramoyl-L-alanyl-gamma-D-glutamyl-meso-2,6-diaminopimeloyl-D-alanyl-D-alanine 4-beta-N-acetylglucosaminlytransferase (rxn03408_c0), EC 2.4.1.227
   UDP-N-acetylglucosamine + Undecaprenyl-diphospho-N-acetylmuramoyl-L-alanyl-D-glutamyl-meso-2-6-diaminopimeloyl-D-alanyl-D-alanine <-> UDP + Undecaprenyl-diphospho-N-acetylmuramoyl--N-acetylglucosamine-L-ala-D-glu-meso-2-6-diaminopimeloyl-D-ala-D-ala  (cytosol)
   Genes: WP_079410205.1

5. UDP-N-acetyl-D-glucosamine:N-acetyl-alpha-D-muramyl(oyl-L-Ala-gamma-D-Glu-L-Lys-D-Ala-D-Ala)-diphosphoundecaprenol 4-beta-N-acetylglucosaminlytransferase (rxn03933_c0), EC 2.4.1.227
   UDP-N-acetylglucosamine + MurAc(oyl-L-Ala-D-gamma-Glu-L-Lys-D-Ala-D-Ala)-diphospho- undecaprenol <-> Undecaprenyl-diphospho-N-acetylmuramoyl-(N-acetylglucosamine)-L-alanyl-gamma-D-glutamyl-L-lysyl-D-alanyl-D-alanine + UDP  (cytosol)
   Genes: WP_079410205.1

6. Undecaprenyl-diphosphate phosphohydrolase (rxn03901_c0), EC 3.6.1.27
   H2O + Bactoprenyl diphosphate -> Phosphate + 2 H+ + Undecaprenylphosphate  (cytosol)
   Genes: WP_079410047.1